Pathway: Biosynthesis of nucleotide sugars - Roseovarius rhodophyticola
KEGG pathway rrl01250
Organism: Roseovarius rhodophyticola (Prokaryotes > Bacteria > Alphaproteobacteria > Roseovarius)
Derived from the reference map by orthology, which does not show that the pathway is active here.
Only part of this genome's gene assignments is listed here.
Class: Pathway map

[dTDP-L-Rha biosynthesis, Glc-1P => dTDP-L-Rha (module M00793, complete in this genome)]
1. D-Glucose 1-phosphate => dTDP-glucose. dTTP + D-Glucose 1-phosphate <=> Diphosphate + dTDP-glucose (R02328, EC 2.7.7.24). Catalysed by glucose-1-phosphate thymidylyltransferase: rfbA (RZS32_006535).
2. dTDP-glucose => dTDP-4-oxo-6-deoxy-D-glucose. dTDP-glucose <=> dTDP-4-oxo-6-deoxy-D-glucose + H2O (R06513, EC 4.2.1.46). Catalysed by dTDP-glucose 4,6-dehydratase: rfbB (RZS32_006525).
3. dTDP-4-oxo-6-deoxy-D-glucose <=> dTDP-4-dehydro-beta-L-rhamnose (R06514, EC 5.1.3.13). Catalysed by dTDP-4-dehydrorhamnose 3,5-epimerase: rfbC (RZS32_006520).
4. dTDP-4-dehydro-beta-L-rhamnose => dTDP-L-rhamnose. dTDP-L-rhamnose + NADP+ <=> dTDP-4-dehydro-beta-L-rhamnose + NADPH + H+ (R02777, EC 1.1.1.133). Catalysed by dTDP-4-dehydrorhamnose reductase: rfbD (RZS32_006530).

[UDP-MurNAc biosynthesis, Fru-6P => UDP-MurNAc (module M00995, partly present)]
1. D-Fructose 6-phosphate => D-Glucosamine 6-phosphate. L-Glutamine + D-Fructose 6-phosphate <=> L-Glutamate + D-Glucosamine 6-phosphate (R00768, EC 2.6.1.16). Catalysed by glutamine---fructose-6-phosphate transaminase (isomerizing): glmS (RZS32_014900).
2. D-Glucosamine 6-phosphate => alpha-D-Glucosamine 1-phosphate. Reaction R02060.
3. alpha-D-Glucosamine 1-phosphate => N-Acetyl-alpha-D-glucosamine 1-phosphate. Acetyl-CoA + alpha-D-Glucosamine 1-phosphate <=> CoA + N-Acetyl-alpha-D-glucosamine 1-phosphate (R05332, EC 2.3.1.157). Catalysed by bifunctional UDP-N-acetylglucosamine pyrophosphorylase / glucosamine-1-phosphate N-acetyltransferase: glmU (RZS32_014905).
4. N-Acetyl-alpha-D-glucosamine 1-phosphate => UDP-N-acetyl-alpha-D-glucosamine. UTP + N-Acetyl-alpha-D-glucosamine 1-phosphate <=> Diphosphate + UDP-N-acetyl-alpha-D-glucosamine (R00416, EC 2.7.7.23). Catalysed by bifunctional UDP-N-acetylglucosamine pyrophosphorylase / glucosamine-1-phosphate N-acetyltransferase: glmU.
5. UDP-N-acetyl-alpha-D-glucosamine => UDP-N-acetyl-3-(1-carboxyvinyl)-D-glucosamine. Reaction R00660.
6. UDP-N-acetyl-3-(1-carboxyvinyl)-D-glucosamine => UDP-N-acetylmuramate. UDP-N-acetylmuramate + NAD+ <=> UDP-N-acetyl-3-(1-carboxyvinyl)-D-glucosamine + NADH + H+ (R03191, EC 1.3.1.98). Catalysed by UDP-N-acetylmuramate dehydrogenase: murB (RZS32_014755). Alternatively: UDP-N-acetylmuramate + NADP+ <=> UDP-N-acetyl-3-(1-carboxyvinyl)-D-glucosamine + NADPH + H+ (R03192, EC 1.3.1.98). Catalysed by UDP-N-acetylmuramate dehydrogenase: murB.

[CMP-KDO biosynthesis, ribulose-5P => CMP-KDO (module M00063, partly present)]
1. D-Ribulose 5-phosphate => D-Arabinose 5-phosphate. Reaction R01530.
2. D-Arabinose 5-phosphate => 3-Deoxy-D-manno-octulosonate 8-phosphate. 3-Deoxy-D-manno-octulosonate 8-phosphate + Orthophosphate <=> Phosphoenolpyruvate + D-Arabinose 5-phosphate + H2O (R03254, EC 2.5.1.55). Catalysed by 2-dehydro-3-deoxyphosphooctonate aldolase (KDO 8-P synthase): kdsA (RZS32_009660).
3. 3-Deoxy-D-manno-octulosonate 8-phosphate => 3-Deoxy-D-manno-octulosonate. Reaction R03350.
4. 3-Deoxy-D-manno-octulosonate => CMP-3-deoxy-D-manno-octulosonate. CTP + 3-Deoxy-D-manno-octulosonate <=> Diphosphate + CMP-3-deoxy-D-manno-octulosonate (R03351, EC 2.7.7.38). Catalysed by 3-deoxy-manno-octulosonate cytidylyltransferase (CMP-KDO synthetase): kdsB (RZS32_008110).

[Further reactions]
  GDP-mannose => GDP-4-dehydro-6-deoxy-D-mannose. GDP-mannose <=> GDP-4-dehydro-6-deoxy-D-mannose + H2O (R00888, EC 4.2.1.47). Catalysed by GDPmannose 4,6-dehydratase: gmd (RZS32_004670).
  D-Glucose 1-phosphate => UDP-glucose. UTP + D-Glucose 1-phosphate <=> Diphosphate + UDP-glucose (R00289, EC 2.7.7.9). Catalysed by UTP--glucose-1-phosphate uridylyltransferase: galU (RZS32_008115).
  UDP-glucuronate <=> UDP-D-galacturonate (R01385, EC 5.1.3.6). Catalysed by UDP-glucuronate 4-epimerase: RZS32_003545.
  UDP-glucose <=> UDP-alpha-D-galactose (R00291, EC 5.1.3.2). Catalysed by UDP-glucose 4-epimerase: galE (RZS32_008120).
  alpha-D-Glucose 6-phosphate <=> D-Fructose 6-phosphate (R13199, EC 5.3.1.9). Catalysed by glucose-6-phosphate isomerase: pgi (RZS32_015495).

[Modules complete in this genome]
  UDP-Glc biosynthesis, Glc => UDP-Glc (M00549)
  dTDP-L-Rha biosynthesis, Glc-1P => dTDP-L-Rha (M00793)
  UDP-GlcA/GalA biosynthesis, UDP-Glc => UDP-GlcA => UDP-GalA (M00999)
  GDP-L-Col biosynthesis, GDP-Man => GDP-L-Col (M01017)
